One subsystem of ModelinRefCondition_sl2a6o_c (bgoli/cbmpy-dev), a genome-scale metabolic model of an organism or community that the file does not name: 19 reactions.
The model file names no subsystems; reactions are grouped by the subsystem or pathway that their identifiers have in BiGG, VMH, KEGG or MetaCyc, so a group may be only a fragment of its pathway.

reaction | equation | compartment | EC | gene rule | PMID
Seryl-tRNA synthetase | ATP + L-Serine + tRNA(Ser) => Diphosphate + AMP + L-Seryl-tRNA(Ser) | cytosol | 6.1.1.11 | - | -
Threonyl-tRNA synthetase | ATP + L-Threonine + tRNA(Thr) => Diphosphate + AMP + L-Threonyl-tRNA(Thr) | cytosol | 6.1.1.3 | - | -
Prolyl-tRNA synthetase | ATP + L-Proline + tRNA(Pro) => Diphosphate + AMP + L-Prolyl-tRNA(Pro) | cytosol | 6.1.1.15 | - | -
Tryptophanyl-tRNA synthetase | ATP + L-Tryptophan + tRNA(Trp) => Diphosphate + AMP + L-Tryptophanyl-tRNA(Trp) | cytosol | 6.1.1.2 | - | -
Aspartyl-tRNA synthetase | ATP + L-Aspartate + tRNA(Asp) => Diphosphate + AMP + L-Aspartyl-tRNA(Asp) | cytosol | 6.1.1.12, 6.1.1.23 | - | -
Alanyl-tRNA synthetase | ATP + L-Alanine + tRNA(Ala) => Diphosphate + AMP + L-Alanyl-tRNA(Ala) | cytosol | 6.1.1.7 | - | -
Asparaginyl-tRNA synthetase | ATP + L-Asparagine + tRNA(Asn) => Diphosphate + AMP + L-Asparaginyl-tRNA(Asn) | cytosol | 6.1.1.22 | - | -
Arginyl-tRNA synthetase | ATP + L-Arginine + tRNA(Arg) => Diphosphate + AMP + L-Arginyl-tRNA(Arg) | cytosol | 6.1.1.19 | - | -
Lysyl-tRNA synthetase | ATP + L-Lysine + tRNA(Lys) => Diphosphate + AMP + L-Lysine-tRNA (Lys) | cytosol | 6.1.1.6 | - | -
Isoleucyl-tRNA synthetase | ATP + L-Isoleucine + tRNA(Ile) => Diphosphate + AMP + L-Isoleucyl-tRNA(Ile) | cytosol | 6.1.1.5 | - | -
Leucyl-tRNA synthetase | ATP + L-Leucine + tRNA(Leu) => Diphosphate + AMP + L-Leucyl-tRNA(Leu) | cytosol | 6.1.1.4 | - | -
Glycyl-tRNA synthetase | ATP + Glycine + tRNA(Gly) => Diphosphate + AMP + Glycyl-tRNA(Gly) | cytosol | 6.1.1.14 | - | -
Histidyl-tRNA synthetase | ATP + L-Histidine + tRNA(His) => Diphosphate + AMP + L-Histidyl-tRNA(His) | cytosol | 6.1.1.21 | - | -
Cysteinyl-tRNA synthetase | ATP + L-Cysteine + tRNA(Cys) => Diphosphate + AMP + L-Cysteinyl-tRNA(Cys) | cytosol | 6.1.1.15, 6.1.1.16 | - | -
Methionyl-tRNA synthetase | ATP + L-Methionine + tRNA(Met) => Diphosphate + AMP + L-Methionyl-tRNA (Met) | cytosol | 6.1.1.10 | - | -
Methionyl-tRNA formyltransferase | 10-Formyltetrahydrofolate + L-Methionyl-tRNA (Met) => H+ + 5,6,7,8-Tetrahydrofolate + N-Formylmethionyl-tRNA | cytosol | 2.1.2.9 | - | -
tyrosyl-tRNA synthetase | ATP + L-Tyrosine + tRNA(Tyr) => Diphosphate + AMP + L-Tyrosyl-tRNA(Tyr) | cytosol | 6.1.1.1 | - | -
Valyl-tRNA synthetase | ATP + L-Valine + tRNA(Val) => Diphosphate + AMP + L-Valyl-tRNA(Val) | cytosol | 6.1.1.9 | - | -
Phenylalanyl-tRNA synthetase | ATP + L-Phenylalanine + tRNA(Phe) <=> Diphosphate + AMP + L-Phenylalanyl-tRNA(Phe) | cytosol | 6.1.1.20 | - | -

Subsystem: tRNA charging